Carbon fixation in photosynthetic organisms in Ligilactobacillus salivarius
Subsystem of Lactobacillus salivarius strain AH43348 (Tjmoutinho/Lactobacillus), a genome-scale metabolic model of Ligilactobacillus salivarius. It holds 3 reactions and 4 genes.
The model file names no subsystems; reactions are grouped by the subsystem or pathway that their identifiers have in BiGG, VMH, KEGG or MetaCyc, so a group may be only a fragment of its pathway.

1. Sedoheptulose 1,7-bisphosphate D-glyceraldehyde-3-phosphate-lyase, EC 4.1.2.-, 4.1.2.13
   Sedoheptulose 1,7-bisphosphate <-> Glycerone-phosphate + D-Erythrose4-phosphate  (cytosol)
   Genes: 1624__SBML_DOTDSBML_DOT__peg_._1597

2. D-Fructose 6-phosphate:D-glyceraldehyde-3-phosphate glycolaldehyde transferase, EC 2.2.1.1
   D-fructose-6-phosphate + Glyceraldehyde3-phosphate <-> D-Xylulose5-phosphate + D-Erythrose4-phosphate  (cytosol)
   Genes: 1624__SBML_DOTDSBML_DOT__peg_._2015

3. D-fructose-6-phosphate D-erythrose-4-phosphate-lyase (adding phosphate; acetyl-phosphate-forming), EC 4.1.2.22
   Phosphate + D-fructose-6-phosphate -> H2O + Acetylphosphate + D-Erythrose4-phosphate  (cytosol)
   Genes: 1624__SBML_DOTDSBML_DOT__peg_._1336 or 1624__SBML_DOTDSBML_DOT__peg_._2024